Alternate Carbon Metabolism in Enterococcus cecorum SA3
Subsystem of EMBL GEMs Enterococcus cecorum SA3, a genome-scale metabolic model of Enterococcus cecorum SA3. It holds 64 reactions and 56 genes.
The model file names no subsystems; reactions are grouped by the subsystem or pathway that their identifiers have in BiGG, VMH, KEGG or MetaCyc, so a group may be only a fragment of its pathway.

1. S-Propane-1,2-diol facilitated transport (12PPDt)
   (S)-Propane-1,2-diol [extracellular space] <-> (S)-Propane-1,2-diol [cytosol]

2. 5-dehydro-D-gluconate reductase (5DGLCNR), EC 1.1.1.69
   5-Dehydro-D-gluconate + H+ + NADPH <-> D-Gluconate + NADP+  (cytosol)
   Genes: DQL78_RS01915

3. Gluconokinase (GNK), EC 2.7.1.12
   ATP + D-Gluconate -> 6-Phospho-D-gluconate + ADP + H+  (cytosol)
   Genes: WP_060470647.1

4. Arbutin 6-phosphate glucohydrolase (AB6PGH), EC 3.2.1.86
   Arbutin 6-phosphate + H2O -> D-Glucose 6-phosphate + Hydroquinone  (cytosol)
   Genes: WP_047241748.1 or WP_047241750.1 or WP_060470556.1 or WP_060470574.1

5. Phosphoglucomutase (PGMT), EC 5.4.2.5
   D-Glucose 1-phosphate <-> D-Glucose 6-phosphate  (cytosol)
   Genes: DQL78_RS02130 or WP_047242029.1

6. Alpha,alpha-trehalose-phosphate synthase (UDP-forming) (TRE6PS), EC 2.4.1.15
   D-Glucose 6-phosphate + UDPglucose -> H+ + Alpha,alpha'-Trehalose 6-phosphate + UDP  (cytosol)

7. Trehalose-6-phosphate hydrolase (TRE6PH), EC 3.2.1.93
   H2O + Alpha,alpha'-Trehalose 6-phosphate -> D-Glucose 6-phosphate + D-Glucose  (cytosol)
   Genes: WP_047334733.1 or WP_060470753.1

8. N-acetylmuramate 6-phosphate hydrolase (ACM6PH), EC 4.2.1.126
   N-acetylmuramate 6-phosphate + H2O -> N-Acetyl-D-glucosamine 6-phosphate + D-Lactate  (cytosol)
   Genes: WP_047334330.1

9. N-acetylglucosamine-6-phosphate deacetylase (AGDC), EC 3.5.1.25
   N-Acetyl-D-glucosamine 6-phosphate + H2O -> Acetate + D-Glucosamine 6-phosphate  (cytosol)
   Genes: WP_016252088.1

10. Glucosamine-6-phosphate deaminase (G6PDA), EC 3.5.99.6
   D-Glucosamine 6-phosphate + H2O -> D-Fructose 6-phosphate + Ammonium  (cytosol)
   Genes: nagB

11. D-fructose 6-phosphate phosphatase (F6PP)
   D-Fructose 6-phosphate + H2O -> D-Fructose + Phosphate  (cytosol)
   Genes: WP_060470374.1

12. Hexokinase (D-fructose:ATP) (HEX7), EC 2.7.1.4
   ATP + D-Fructose -> ADP + D-Fructose 6-phosphate + H+  (cytosol)
   Genes: WP_060470746.1

13. Mannose-6-phosphate isomerase (MAN6PI), EC 5.3.1.8
   D-Mannose 6-phosphate <-> D-Fructose 6-phosphate  (cytosol)
   Genes: WP_047242243.1 or WP_047334155.1

14. N-acetylmannosamine 6-phosphate epimerase (AMANAPEr), EC 5.1.3.9
   N-Acetyl-D-mannosamine 6-phosphate <-> N-Acetyl-D-glucosamine 6-phosphate  (cytosol)
   Genes: DQL78_RS11795

15. N-Acetylneuraminate lyase (ACNML), EC 4.1.3.3
   N-Acetylneuraminate -> N-Acetyl-D-mannosamine + Pyruvate  (cytosol)
   Genes: DQL78_RS11790

16. N-acetyl-D-mannosamine kinase (AMANK), EC 2.7.1.60
   N-Acetyl-D-mannosamine + ATP -> N-Acetyl-D-mannosamine 6-phosphate + ADP + H+  (cytosol)
   Genes: hprK

17. Methylisocitrate lyase (MCITL2), EC 4.1.3.30
   Methylisocitrate <-> Pyruvate + Succinate  (cytosol)

18. L-fucose isomerase (ARABDI), EC 5.3.1.3
   D Arabinose <-> D-Ribulose  (cytosol)
   Genes: mutS

19. L-ascorbate 6-phosphate lactonase (ASCBPL), EC 3.1.1.-
   L-ascorbate-6-phosphate + H2O -> 3-keto-L-gulonate-6-phosphate + H+  (cytosol)
   Genes: WP_081010747.1

20. 3-keto-L-gulonate 6-phosphate decarboxylase (KG6PDC), EC 4.1.1.85
   3-keto-L-gulonate-6-phosphate + H+ -> CO2 + L-Xylulose 5-phosphate  (cytosol)

21. L-xylulose 5-phosphate 3-epimerase (X5PL3E), EC 5.1.3.22
   L-Xylulose 5-phosphate -> L-Ribulose 5-phosphate  (cytosol)
   Genes: WP_060470686.1

22. L-ribulose-phosphate 4-epimerase (RBP4E), EC 5.1.3.4
   L-Ribulose 5-phosphate <-> D-Xylulose 5-phosphate  (cytosol)
   Genes: WP_060470686.1

23. 6-phospho-beta-glucosidase (BGLA1)
   H2O + 6pgg c -> D-Glucose 6-phosphate + D-Glucose  (cytosol)
   Genes: WP_047241750.1 or WP_060470574.1

24. Cytidine hydrolase (CYTDH), EC 3.2.2.8
   Cytidine + H2O -> Cytosine + D-Ribose  (cytosol)
   Genes: WP_060470766.1

25. Ribokinase (RBK), EC 2.7.1.15
   ATP + D-Ribose -> ADP + H+ + Alpha-D-Ribose 5-phosphate  (cytosol)
   Genes: DQL78_RS10310 or WP_050047322.1

26. Phosphopentomutase (PPM), EC 5.4.2, 5.4.2.2, 5.4.2.7
   Alpha-D-Ribose 1-phosphate <-> Alpha-D-Ribose 5-phosphate  (cytosol)
   Genes: WP_047242131.1

27. Ribose 5-phosphate phosphatase (R5PP)
   H2O + Alpha-D-Ribose 5-phosphate -> Phosphate + D-Ribose  (cytosol)
   Genes: WP_060470374.1

28. Deoxyribokinase (DRBK), EC 2.7.1.15
   ATP + Deoxyribose -> 2-Deoxy-D-ribose 5-phosphate + ADP + H+  (cytosol)
   Genes: WP_050047322.1

29. Deoxyribose-phosphate aldolase (DRPA), EC 4.1.2.4
   2-Deoxy-D-ribose 5-phosphate -> Acetaldehyde + Glyceraldehyde 3-phosphate  (cytosol)
   Genes: deoC

30. Tagatose-bisphosphate aldolase (TGBPA), EC 4.1.2.40
   D-Tagatose 1,6-biphosphate <-> Dihydroxyacetone phosphate + Glyceraldehyde 3-phosphate  (cytosol)
   Genes: WP_047334688.1

31. Glycerol-3-phosphate dehydrogenase (NADP) (G3PD2), EC 1.1.1.94
   Glycerol 3-phosphate + NADP+ <-> Dihydroxyacetone phosphate + H+ + NADPH  (cytosol)
   Genes: DQL78_RS04305

32. Phosphopentomutase 2 (deoxyribose) (PPM2), EC 5.4.2.7
   2-Deoxy-D-ribose 1-phosphate <-> 2-Deoxy-D-ribose 5-phosphate  (cytosol)
   Genes: WP_047242131.1

33. Beta-fructofuranosidase (FFSD), EC 3.2.1.26
   H2O + Sucrose 6-phosphate -> D-Fructose + D-Glucose 6-phosphate  (cytosol)
   Genes: DQL78_RS05910 or WP_060470745.1

34. Fructose-1-phosphate kinase (FRUK), EC 2.7.1.56
   ATP + D-Fructose 1-phosphate -> ADP + D-Fructose 1,6-bisphosphate + H+  (cytosol)
   Genes: WP_047242015.1

35. L-galactonate oxidoreductase (GALCTLO), EC 1.1.1.
   L-Galactonate + NAD+ -> H+ + NADH + D-Tagaturonate  (cytosol)

36. Glucuronate isomerase (D-galacturonate) (GUI2), EC 5.3.1.12
   D-Galacturonate <-> D-Tagaturonate  (cytosol)
   Genes: WP_060470646.1

37. Aldose-1-epimerase (GALM2pp), EC 5.1.3.3
   Beta D-Galactose -> D-Galactose  (periplasm)
   Genes: WP_060470248.1

38. A-galactosidase (melibiose) (GALS3), EC 3.2.1.22
   H2O + Melibiose -> D-Galactose + D-Glucose  (cytosol)
   Genes: WP_060470301.1 or WP_060470482.1

39. Galactokinase (GALKr), EC 2.7.1.6
   ATP + D-Galactose <-> ADP + Alpha-D-Galactose 1-phosphate + H+  (cytosol)
   Genes: WP_060470891.1

40. UDPglucose--hexose-1-phosphate uridylyltransferase (UGLT), EC 2.7.7.12
   Alpha-D-Galactose 1-phosphate + UDPglucose <-> D-Glucose 1-phosphate + UDPgalactose  (cytosol)

41. UDPglucose 4-epimerase (UDPG4E), EC 5.1.3.2
   UDPglucose <-> UDPgalactose  (cytosol)
   Genes: WP_047334154.1 or WP_060470892.1

42. Glucuronate isomerase (D-glucuronate) (GUI1), EC 5.3.1.12
   D-Glucuronate <-> D-Fructuronate  (cytosol)
   Genes: WP_060470646.1

43. Mannonate oxidoreductase (MANAO), EC 1.1.1.57
   D-Mannonate + NAD+ <-> D-Fructuronate + H+ + NADH  (cytosol)

44. L-idonate 5-dehydrogenase (IDOND), EC 1.1.1.366
   5-Dehydro-D-gluconate + H+ + NADH <-> L-Idonate + NAD+  (cytosol)

45. Ketoinositol reductase (INOSR)
   Myo-Inositol + NADP+ <-> H+ + NADPH + 2-Inosose  (cytosol)

46. Maltodextrin glucosidase (maltoheptaose) (MLTG5), EC 3.2.1.20
   H2O + Maltoheptaose -> D-Glucose + Maltohexaose  (cytosol)
   Genes: WP_060470482.1 or WP_060470753.1

47. Maltodextrin glucosidase (maltohexaose) (MLTG4), EC 3.2.1.20
   H2O + Maltohexaose -> D-Glucose + Maltopentaose  (cytosol)
   Genes: WP_060470482.1 or WP_060470753.1

48. Maltodextrin glucosidase (maltopentaose) (MLTG3), EC 3.2.1.74
   H2O + Maltopentaose -> D-Glucose + Maltotetraose  (cytosol)
   Genes: WP_060470482.1 or WP_060470753.1

49. Maltodextrin glucosidase (maltotetraose) (MLTG2)
   H2O + Maltotetraose -> D-Glucose + Maltotriose  (cytosol)
   Genes: WP_060470482.1 or WP_060470753.1 or WP_060470828.1

50. Maltodextrin glucosidase (maltotriose) (MLTG1), EC 3.2.1.20
   H2O + Maltotriose -> D-Glucose + Maltose  (cytosol)
   Genes: WP_060470482.1 or WP_060470753.1 or WP_060470828.1

51. D-mannonate hydrolyase (MNNH), EC 4.2.1.8
   D-Mannonate -> 2-Dehydro-3-deoxy-D-gluconate + H2O  (cytosol)
   Genes: WP_047242613.1

52. 2-dehydro-3-deoxygluconokinase (DDGLK), EC 2.7.1.45
   2-Dehydro-3-deoxy-D-gluconate + ATP -> 2-Dehydro-3-deoxy-D-gluconate 6-phosphate + ADP + H+  (cytosol)
   Genes: DQL78_RS01905

53. 2-Oxobutanoate formate lyase (OBTFL), EC 2.3.1.54
   2-Oxobutanoate + CoA -> Formate + Propanoyl-CoA  (cytosol)
   Genes: WP_060470489.1 or (WP_060470488.1 and WP_060470489.1) or (WP_060470786.1 and WP_060470788.1)

54. 2-methylcitrate synthase (MCITS), EC 2.3.3.5
   H2O + Oxaloacetate + Propanoyl-CoA -> 2-Methylcitrate + CoA + H+  (cytosol)
   Genes: WP_047242696.1

55. Phosphate acetyltransferase (PTA2), EC 2.3.1.8
   Phosphate + Propanoyl-CoA -> CoA + Propanoyl phosphate  (cytosol)
   Genes: pta

56. Propionate kinase (PPAKr), EC 2.7.2.15
   ADP + Propanoyl phosphate <-> ATP + Propionate (n-C3:0)  (cytosol)
   Genes: WP_047334162.1

57. Acetate-CoA ligase (ADP-forming) (ACCOAL), EC 6.2.1.13
   ATP + CoA + Propionate (n-C3:0) -> ADP + Phosphate + Propanoyl-CoA  (cytosol)

58. Phosphofructokinase (PFK_2), EC 2.7.1.56
   ATP + D-Tagatose 6-phosphate -> ADP + H+ + D-Tagatose 1,6-biphosphate  (cytosol)
   Genes: WP_047341629.1 or WP_060470843.1

59. Phosphoglycolate phosphatase (PGLYCP), EC 3.1.3.18
   2-Phosphoglycolate + H2O -> Glycolate + Phosphate  (cytosol)
   Genes: DQL78_RS02130 or DQL78_RS03505 or WP_050047361.1

60. Phosphomannomutase (PMANM), EC 5.4.2.8
   D-Mannose 1-phosphate <-> D-Mannose 6-phosphate  (cytosol)
   Genes: WP_047242084.1

61. Sucrose hydrolyzing enzyme (SUCR), EC 3.2.1.48
   H2O + Sucrose -> D-Fructose + D-Glucose  (cytosol)
   Genes: WP_060470745.1 or WP_060470753.1

62. Uridine hydrolase (URIH), EC 3.2.2.3
   H2O + Uridine -> D-Ribose + Uracil  (cytosol)
   Genes: WP_060470766.1

63. Glycerol-3-phosphatase (G3PT), EC 3.1.3.21
   Glycerol 3-phosphate + H2O -> Glycerol + Phosphate  (cytosol)
   Genes: WP_060470374.1

64. Glycerol kinase (GLYK), EC 2.7.1.30
   ATP + Glycerol -> ADP + Glycerol 3-phosphate + H+  (cytosol)
   Genes: WP_060470621.1